One subsystem of Path2Models BMID000000140886, a genome-scale metabolic model of Salmonella typhimurium (strain D23580): 1 reaction and 4 genes.
The model assigns no subsystems; reactions are grouped by the KEGG pathway of their KEGG reaction, so a group may be only a fragment of its pathway. Arrows are two-way because the pipeline did not curate directions.

1. dTDPglucose 4,6-hydro-lyase, EC 4.2.1.46
   H2O + dTDP-4-dehydro-6-deoxy-alpha-D-glucose <=> dTDP-alpha-D-glucose  (intracellular)
   Genes: STMMW_21281 or STMMW_38971 or MetaCyc_GH9O_931_MONOMER or MetaCyc_GH9O_4857_MONOMER

Subsystem: Biosynthesis of vancomycin group antibiotics